A KEGG organism pathway
Organism: Hydrogenophaga sp. ANAO-22 (Prokaryotes > Bacteria > Betaproteobacteria > Hydrogenophaga) (part 1 of 2)
Derived from the reference map by orthology, which does not show that the pathway is active here.

## Reaction sequence 1
1. L-Glutamate => L-Glutamyl-tRNA(Glu). tRNA(Glu) + L-Glutamate + ATP <=> L-Glutamyl-tRNA(Glu) + Diphosphate + AMP (R05578, EC 6.1.1.17). Catalysed by glutamyl-tRNA synthetase: gltX (ABSY19_06325).
2. L-Glutamyl-tRNA(Glu) => (S)-4-Amino-5-oxopentanoate. L-Glutamyl-tRNA(Glu) + NADPH + H+ <=> (S)-4-Amino-5-oxopentanoate + tRNA(Glu) + NADP+ (R04109, EC 1.2.1.70). Catalysed by glutamyl-tRNA reductase: hemA (ABSY19_08430).
3. (S)-4-Amino-5-oxopentanoate => 5-Aminolevulinate. 5-Aminolevulinate <=> (S)-4-Amino-5-oxopentanoate (R02272, EC 5.4.3.8). Catalysed by glutamate-1-semialdehyde 2,1-aminomutase: ABSY19_04880, ABSY19_13915, ABSY19_14765, ABSY19_17120, hemL (ABSY19_19130).
4. 5-Aminolevulinate => Porphobilinogen. 2 5-Aminolevulinate <=> Porphobilinogen + 2 H2O (R00036, EC 4.2.1.24). Catalysed by porphobilinogen synthase: hemB (ABSY19_12650).
5. Porphobilinogen => Hydroxymethylbilane. 4 Porphobilinogen + H2O <=> Hydroxymethylbilane + 4 Ammonia (R00084, EC 2.5.1.61). Catalysed by hydroxymethylbilane synthase: hemC (ABSY19_07270).
6. Hydroxymethylbilane => Uroporphyrinogen III. Hydroxymethylbilane <=> Uroporphyrinogen III + H2O (R03165, EC 4.2.1.75). Catalysed by uroporphyrinogen-III synthase: ABSY19_07265; uroporphyrinogen III methyltransferase / synthase: ABSY19_07260.
7. Uroporphyrinogen III => Coproporphyrinogen III. Uroporphyrinogen III <=> Coproporphyrinogen III + 4 CO2 (R03197, EC 4.1.1.37). Catalysed by uroporphyrinogen decarboxylase: hemE (ABSY19_11125).
8. Coproporphyrinogen III => Protoporphyrinogen IX. Coproporphyrinogen III + Oxygen <=> Protoporphyrinogen IX + 2 CO2 + 2 H2O (R03220, EC 1.3.3.3). Catalysed by coproporphyrinogen III oxidase: hemF (ABSY19_27820). Alternatively: Coproporphyrinogen III + 2 S-Adenosyl-L-methionine <=> Protoporphyrinogen IX + 2 CO2 + 2 L-Methionine + 2 5'-Deoxyadenosine (R06895, EC 1.3.98.3). Catalysed by oxygen-independent coproporphyrinogen III oxidase: hemN (ABSY19_26600).
9. Protoporphyrinogen IX => Protoporphyrin. Protoporphyrinogen IX + 3 Acceptor <=> Protoporphyrin + 3 Reduced acceptor (R12605, EC 1.3.99.-). Catalysed by protoporphyrinogen IX oxidase: ABSY19_12640.
10. Protoporphyrin => Heme. Protoporphyrin + Fe2+ <=> Heme + 2 H+ (R00310, EC 4.98.1.1). Catalysed by protoporphyrin/coproporphyrin ferrochelatase: hemH (ABSY19_02595).

## Reaction sequence 2
1. Cob(II)yrinate a,c diamide => Adenosyl cobyrinate a,c diamide. 2 ATP + 2 Cob(II)yrinate a,c diamide + [Reduced NADPH---hemoprotein reductase] <=> 2 Triphosphate + 2 Adenosyl cobyrinate a,c diamide + [Oxidized NADPH---hemoprotein reductase] (R12184, EC 2.5.1.17). Catalysed by cob(I)alamin adenosyltransferase: ABSY19_13680; cob(I)alamin adenosyltransferase: cobO (ABSY19_25525).
2. Adenosyl cobyrinate a,c diamide => Adenosyl cobyrinate hexaamide. Adenosyl cobyrinate a,c diamide + 4 L-Glutamine + 4 ATP + 4 H2O <=> Adenosyl cobyrinate hexaamide + 4 L-Glutamate + 4 Orthophosphate + 4 ADP (R05225, EC 6.3.5.10). Catalysed by adenosylcobyric acid synthase: ABSY19_25600.
3. Adenosyl cobyrinate hexaamide => Adenosyl cobinamide. ATP + Adenosyl cobyrinate hexaamide + (R)-1-Aminopropan-2-ol <=> ADP + Orthophosphate + Adenosyl cobinamide (R07302, EC 6.3.1.10). Catalysed by adenosylcobinamide-phosphate synthase: ABSY19_05245, cbiB (ABSY19_25590).
4. Adenosyl cobinamide => Adenosyl cobinamide phosphate. Adenosyl cobinamide + ATP <=> Adenosyl cobinamide phosphate + ADP (R05221, EC 2.7.1.156). Catalysed by adenosylcobinamide kinase / adenosylcobinamide-phosphate guanylyltransferase: ABSY19_25505. Alternatively: Adenosyl cobinamide + GTP <=> Adenosyl cobinamide phosphate + GDP (R06558, EC 2.7.1.156). Catalysed by adenosylcobinamide kinase / adenosylcobinamide-phosphate guanylyltransferase: ABSY19_25505.
* Alternative to steps 3-4: Adenosyl cobyrinate hexaamide => Adenosyl cobinamide phosphate. Adenosyl cobyrinate hexaamide + D-1-Aminopropan-2-ol O-phosphate + ATP <=> Adenosyl cobinamide phosphate + ADP + Orthophosphate (R06529, EC 6.3.1.10). Catalysed by adenosylcobinamide-phosphate synthase: ABSY19_05245, cbiB.
5. Adenosyl cobinamide phosphate => Adenosine-GDP-cobinamide. Adenosyl cobinamide phosphate + GTP <=> Adenosine-GDP-cobinamide + Diphosphate (R05222, EC 2.7.7.62). Catalysed by adenosylcobinamide kinase / adenosylcobinamide-phosphate guanylyltransferase: ABSY19_25505.
6. New starting compound: Dimethylbenzimidazole => N1-(5-Phospho-alpha-D-ribosyl)-5,6-dimethylbenzimidazole. Nicotinate D-ribonucleotide + Dimethylbenzimidazole <=> Nicotinate + N1-(5-Phospho-alpha-D-ribosyl)-5,6-dimethylbenzimidazole + H+ (R04148, EC 2.4.2.21). Catalysed by nicotinate-nucleotide--dimethylbenzimidazole phosphoribosyltransferase: ABSY19_09195, cobT (ABSY19_25605).
7. N1-(5-Phospho-alpha-D-ribosyl)-5,6-dimethylbenzimidazole => alpha-Ribazole. N1-(5-Phospho-alpha-D-ribosyl)-5,6-dimethylbenzimidazole + H2O <=> alpha-Ribazole + Orthophosphate (R04594, EC 3.1.3.73). Catalysed by alpha-ribazole phosphatase: ABSY19_25615.
8. Adenosine-GDP-cobinamide + alpha-Ribazole => Cobamide coenzyme. Cobamide coenzyme + GMP <=> Adenosine-GDP-cobinamide + alpha-Ribazole (R05223, EC 2.7.8.26). Catalysed by adenosylcobinamide-GDP ribazoletransferase: ABSY19_25610.

## Reaction sequence 3
1. L-Aspartate => Iminoaspartate. L-Aspartate + Oxygen <=> Iminoaspartate + Hydrogen peroxide (R00481, EC 1.4.3.16). Catalysed by L-aspartate oxidase: nadB (ABSY19_08185). Alternatively: L-Aspartate + NAD+ <=> Iminoaspartate + NADH + H+ (R07410, EC 1.4.1.21). Catalysed by aspartate dehydrogenase: ABSY19_24310. Alternatively: L-Aspartate + NADP+ <=> Iminoaspartate + NADPH + H+ (R07407, EC 1.4.1.21). Catalysed by aspartate dehydrogenase: ABSY19_24310.
2. Iminoaspartate => Quinolinate. Quinolinate + 2 H2O + Orthophosphate <=> Iminoaspartate + Glycerone phosphate (R04292, EC 2.5.1.72). Catalysed by quinolinate synthase: nadA (ABSY19_08190).
3. Quinolinate => Nicotinate D-ribonucleotide. Nicotinate D-ribonucleotide + Diphosphate + CO2 <=> Quinolinate + 5-Phospho-alpha-D-ribose 1-diphosphate (R03348, EC 2.4.2.19). Catalysed by nicotinate-nucleotide pyrophosphorylase (carboxylating): nadC (ABSY19_08195), nadC (ABSY19_16405).
4. Nicotinate D-ribonucleotide => Deamino-NAD+. ATP + Nicotinate D-ribonucleotide <=> Diphosphate + Deamino-NAD+ (R03005, EC 2.7.7.18). Catalysed by nicotinate-nucleotide adenylyltransferase: nadD (ABSY19_27825).
5. Deamino-NAD+ => NAD+. ATP + Deamino-NAD+ + Ammonia <=> AMP + Diphosphate + NAD+ (R00189, EC 6.3.1.5). Catalysed by NAD+ synthase: nadE (ABSY19_07035). Alternatively: ATP + Deamino-NAD+ + L-Glutamine + H2O <=> AMP + Diphosphate + NAD+ + L-Glutamate (R00257, EC 6.3.5.1). Catalysed by NAD+ synthase (glutamine-hydrolysing): ABSY19_27020.

## Reaction sequence 4 (genes listed for only part of it)
1. GTP => Formamidopyrimidine nucleoside triphosphate. GTP + H2O <=> Formamidopyrimidine nucleoside triphosphate (R00428, EC 3.5.4.16). Catalysed by GTP cyclohydrolase IA: folE (ABSY19_08310).
2. Formamidopyrimidine nucleoside triphosphate => 2,5-Diaminopyrimidine nucleoside triphosphate. Formamidopyrimidine nucleoside triphosphate + H2O <=> 2,5-Diaminopyrimidine nucleoside triphosphate + Formate (R05046, EC 3.5.4.16). Catalysed by GTP cyclohydrolase IA: folE.
3. 2,5-Diaminopyrimidine nucleoside triphosphate <=> 2,5-Diamino-6-(5'-triphosphoryl-3',4'-trihydroxy-2'-oxopentyl)-amino-4-oxopyrimidine (R05048, EC 3.5.4.16). Catalysed by GTP cyclohydrolase IA: folE.
4. 2,5-Diamino-6-(5'-triphosphoryl-3',4'-trihydroxy-2'-oxopentyl)-amino-4-oxopyrimidine => 7,8-Dihydroneopterin 3'-triphosphate. 7,8-Dihydroneopterin 3'-triphosphate + H2O <=> 2,5-Diamino-6-(5'-triphosphoryl-3',4'-trihydroxy-2'-oxopentyl)-amino-4-oxopyrimidine (R04639, EC 3.5.4.16). Catalysed by GTP cyclohydrolase IA: folE.
5. 7,8-Dihydroneopterin 3'-triphosphate => Dihydroneopterin phosphate. 7,8-Dihydroneopterin 3'-triphosphate + H2O <=> Dihydroneopterin phosphate + Diphosphate (R04638, EC 3.6.1.67). Catalysed by dihydroneopterin triphosphate diphosphatase: nudB (ABSY19_08335).
6. Dihydroneopterin phosphate => 7,8-Dihydroneopterin. Reaction R04621. No gene is listed for this step.
7. 7,8-Dihydroneopterin => 6-(Hydroxymethyl)-7,8-dihydropterin. 7,8-Dihydroneopterin <=> Glycolaldehyde + 6-(Hydroxymethyl)-7,8-dihydropterin (R03504, EC 4.1.2.25). Catalysed by 7,8-dihydroneopterin aldolase/epimerase/oxygenase: ABSY19_10500.
8. 6-(Hydroxymethyl)-7,8-dihydropterin => 6-Hydroxymethyl-7,8-dihydropterin diphosphate. ATP + 6-(Hydroxymethyl)-7,8-dihydropterin <=> AMP + 6-Hydroxymethyl-7,8-dihydropterin diphosphate (R03503, EC 2.7.6.3). Catalysed by 2-amino-4-hydroxy-6-hydroxymethyldihydropteridine diphosphokinase: folK (ABSY19_22640).
9. From the product of step 7: 6-(Hydroxymethyl)-7,8-dihydropterin => Dihydropteroate. 6-(Hydroxymethyl)-7,8-dihydropterin + 4-Aminobenzoate <=> Dihydropteroate + H2O (R03066, EC 2.5.1.15). Catalysed by dihydropteroate synthase: folP (ABSY19_26775).
10. From the product of step 8: 6-Hydroxymethyl-7,8-dihydropterin diphosphate => Dihydropteroate. 6-Hydroxymethyl-7,8-dihydropterin diphosphate + 4-Aminobenzoate <=> Diphosphate + Dihydropteroate (R03067, EC 2.5.1.15). Catalysed by dihydropteroate synthase: folP.
11. Dihydropteroate => Dihydrofolate. ATP + Dihydropteroate + L-Glutamate <=> ADP + Orthophosphate + Dihydrofolate (R02237, EC 6.3.2.12, 6.3.2.17). Catalysed by dihydrofolate synthase / folylpolyglutamate synthase: folC (ABSY19_06350).
12. Dihydrofolate <=> Tetrahydrofolate. Tetrahydrofolate + NAD+ <=> Dihydrofolate + NADH + H+ (R00936, EC 1.5.1.3). Catalysed by dihydrofolate reductase: ABSY19_03405. Alternatively: Tetrahydrofolate + NADP+ <=> Dihydrofolate + NADPH + H+ (R00939, EC 1.5.1.3). Catalysed by dihydrofolate reductase: ABSY19_03405.

## Reaction sequence 5
1. UMP <=> UDP. ATP + UMP <=> ADP + UDP (R00158, EC 2.7.4.22). Catalysed by uridylate kinase: pyrH (ABSY19_01685).
2. UDP <=> UTP. ATP + UDP <=> ADP + UTP (R00156, EC 2.7.4.6). Catalysed by nucleoside-diphosphate kinase: ndk (ABSY19_01470).
3. UTP => CTP. ATP + UTP + Ammonia <=> ADP + Orthophosphate + CTP (R00571, EC 6.3.4.2). Catalysed by CTP synthase: ABSY19_04055. Alternatively: ATP + UTP + L-Glutamine + H2O <=> ADP + Orthophosphate + CTP + L-Glutamate (R00573, EC 6.3.4.2). Catalysed by CTP synthase: ABSY19_04055.
4. CTP <=> CDP. ATP + CDP <=> ADP + CTP (R00570, EC 2.7.4.6). Catalysed by nucleoside-diphosphate kinase: ndk.

## Reaction sequence 6
1. L-Valine <=> 3-Methyl-2-oxobutanoic acid. L-Valine + 2-Oxoglutarate <=> 3-Methyl-2-oxobutanoic acid + L-Glutamate (R01214, EC 2.6.1.42). Catalysed by branched-chain amino acid aminotransferase: ABSY19_12765.
2. 3-Methyl-2-oxobutanoic acid => 2-Dehydropantoate. 5,10-Methylenetetrahydrofolate + 3-Methyl-2-oxobutanoic acid + H2O <=> Tetrahydrofolate + 2-Dehydropantoate (R01226, EC 2.1.2.11). Catalysed by 3-methyl-2-oxobutanoate hydroxymethyltransferase: panB (ABSY19_08200).
3. 2-Dehydropantoate => (R)-Pantoate. (R)-Pantoate + NADP+ <=> 2-Dehydropantoate + NADPH + H+ (R02472, EC 1.1.1.169). Catalysed by 2-dehydropantoate 2-reductase: ABSY19_12695.
4. New starting compound: L-Aspartate => beta-Alanine. L-Aspartate <=> beta-Alanine + CO2 (R00489, EC 4.1.1.11). Catalysed by aspartate 1-decarboxylase: panD (ABSY19_15760), panD (ABSY19_20960).
5. (R)-Pantoate + beta-Alanine => Pantothenate. ATP + (R)-Pantoate + beta-Alanine <=> AMP + Diphosphate + Pantothenate (R02473, EC 6.3.2.1). Catalysed by pantoate--beta-alanine ligase: panC (ABSY19_08205).

## Reaction sequence 7
1. Pantothenate => D-4'-Phosphopantothenate. ATP + Pantothenate <=> ADP + D-4'-Phosphopantothenate (R03018, EC 2.7.1.33). Catalysed by type III pantothenate kinase: ABSY19_17795.
2. D-4'-Phosphopantothenate => (R)-4'-Phosphopantothenoyl-L-cysteine. CTP + D-4'-Phosphopantothenate + L-Cysteine <=> CMP + Diphosphate + (R)-4'-Phosphopantothenoyl-L-cysteine (R04231, EC 6.3.2.5). Catalysed by phosphopantothenoylcysteine decarboxylase / phosphopantothenate---cysteine ligase: coaBC (ABSY19_04050).
3. (R)-4'-Phosphopantothenoyl-L-cysteine => Pantetheine 4'-phosphate. (R)-4'-Phosphopantothenoyl-L-cysteine <=> Pantetheine 4'-phosphate + CO2 (R03269, EC 4.1.1.36). Catalysed by phosphopantothenoylcysteine decarboxylase / phosphopantothenate---cysteine ligase: coaBC.
4. Pantetheine 4'-phosphate => Dephospho-CoA. ATP + Pantetheine 4'-phosphate <=> Diphosphate + Dephospho-CoA (R03035, EC 2.7.7.3). Catalysed by pantetheine-phosphate adenylyltransferase: coaD (ABSY19_20130).
5. Dephospho-CoA => CoA. ATP + Dephospho-CoA <=> ADP + CoA (R00130, EC 2.7.1.24). Catalysed by dephospho-CoA kinase: coaE (ABSY19_08545).

## Reaction sequence 8
1. Pimeloyl-[acyl-carrier protein] => 8-Amino-7-oxononanoate. Pimeloyl-[acyl-carrier protein] + L-Alanine <=> 8-Amino-7-oxononanoate + Acyl-carrier protein + CO2 (R10124, EC 2.3.1.47). Catalysed by 8-amino-7-oxononanoate synthase: ABSY19_25585.
2. New starting compound: Pimeloyl-CoA => 8-Amino-7-oxononanoate. Pimeloyl-CoA + L-Alanine <=> 8-Amino-7-oxononanoate + CoA + CO2 (R03210, EC 2.3.1.47). Catalysed by 8-amino-7-oxononanoate synthase: ABSY19_25585.
3. 8-Amino-7-oxononanoate => 7,8-Diaminononanoate. S-Adenosyl-L-methionine + 8-Amino-7-oxononanoate <=> S-Adenosyl-4-methylthio-2-oxobutanoate + 7,8-Diaminononanoate (R03231, EC 2.6.1.62). Catalysed by adenosylmethionine---8-amino-7-oxononanoate aminotransferase: ABSY19_25575.
4. 7,8-Diaminononanoate => Dethiobiotin. ATP + 7,8-Diaminononanoate + CO2 <=> ADP + Orthophosphate + Dethiobiotin (R03182, EC 6.3.3.3). Catalysed by dethiobiotin synthetase: bioD (ABSY19_25580).
5. Dethiobiotin => Biotin. Dethiobiotin + Sulfur donor + 2 S-Adenosyl-L-methionine + 2 e- + 2 H+ <=> Biotin + 2 L-Methionine + 2 5'-Deoxyadenosine (R01078, EC 2.8.1.6). Catalysed by biotin synthase: bioB (ABSY19_20955), bioB (ABSY19_25570).

## Reaction sequence 9
1. GTP => (8S)-3',8-Cyclo-7,8-dihydroguanosine 5'-triphosphate. GTP + S-Adenosyl-L-methionine + Reduced acceptor <=> (8S)-3',8-Cyclo-7,8-dihydroguanosine 5'-triphosphate + 5'-Deoxyadenosine + L-Methionine + Acceptor (R09394, EC 4.1.99.22). Catalysed by GTP 3',8-cyclase: moaA (ABSY19_26985), moaA (ABSY19_28990).
2. (8S)-3',8-Cyclo-7,8-dihydroguanosine 5'-triphosphate => Precursor Z. (8S)-3',8-Cyclo-7,8-dihydroguanosine 5'-triphosphate + H2O <=> Precursor Z + Diphosphate (R11372, EC 4.6.1.17). Catalysed by cyclic pyranopterin monophosphate synthase: moaC (ABSY19_15320), moaC (ABSY19_28965).
3. Precursor Z => Molybdopterin. Precursor Z + 2 Thiocarboxy-[sulfur-carrier protein] <=> Molybdopterin + 2 Sulfur-carrier protein (R09395, EC 2.8.1.12). Catalysed by molybdopterin synthase catalytic subunit: moaE (ABSY19_25330).
4. Molybdopterin => Adenylated molybdopterin. ATP + Molybdopterin <=> Diphosphate + Adenylated molybdopterin (R09726, EC 2.7.7.75). Catalysed by molybdopterin adenylyltransferase: mog (ABSY19_23855).
5. Adenylated molybdopterin => Molybdoenzyme molybdenum cofactor. Adenylated molybdopterin + Molybdate <=> Molybdoenzyme molybdenum cofactor + AMP + H2O (R09735, EC 2.10.1.1). Catalysed by molybdopterin molybdotransferase: glp (ABSY19_25320), glp (ABSY19_26975).

## Reaction sequence 10
1. IMP => N6-(1,2-Dicarboxyethyl)-AMP. GTP + IMP + L-Aspartate <=> GDP + Orthophosphate + N6-(1,2-Dicarboxyethyl)-AMP (R01135, EC 6.3.4.4). Catalysed by adenylosuccinate synthase: ABSY19_01395.
2. N6-(1,2-Dicarboxyethyl)-AMP => AMP. N6-(1,2-Dicarboxyethyl)-AMP <=> Fumarate + AMP (R01083, EC 4.3.2.2). Catalysed by adenylosuccinate lyase: purB (ABSY19_15345).
3. AMP => ADP. ATP + AMP <=> 2 ADP (R00127, EC 2.7.4.3). Catalysed by adenylate kinase: adk (ABSY19_27735).
4. ADP => ATP. ATP + NDP <=> ADP + Nucleoside triphosphate (R00331, EC 2.7.4.6). Catalysed by nucleoside-diphosphate kinase: ndk.

## Reaction sequence 11
1. Octanoyl-[acp] => [Lipoyl-carrier protein E2]-N6-octanoyl-L-lysine. Octanoyl-[acp] + Lipoyl-carrier protein E2 <=> [Lipoyl-carrier protein E2]-N6-octanoyl-L-lysine + Acyl-carrier protein (R12427, EC 2.3.1.181). Catalysed by lipoyl(octanoyl) transferase: lipB (ABSY19_12460).
2. [Lipoyl-carrier protein E2]-N6-octanoyl-L-lysine => Enzyme N6-(dihydrolipoyl)lysine. [Lipoyl-carrier protein E2]-N6-octanoyl-L-lysine + [Fe-S] cluster scaffold protein carrying a [4Fe-4S]2+ cluster + 2 S-Adenosyl-L-methionine + 2 Reduced [2Fe-2S] ferredoxin + 8 H+ <=> Enzyme N6-(dihydrolipoyl)lysine + [Fe-S] cluster scaffold protein + 2 Hydrogen sulfide + 4 Fe2+ + 2 L-Methionine + 2 5'-Deoxyadenosine + 2 Oxidized [2Fe-2S] ferredoxin (R12423, EC 2.8.1.8). Catalysed by lipoyl synthase: lipA (ABSY19_12465).
3. From the substrate of step 1: Octanoyl-[acp] => [Glycine cleavage system H]-N6-octanoyl-L-lysine. Octanoyl-[acp] + Glycine cleavage system H <=> [Glycine cleavage system H]-N6-octanoyl-L-lysine + Acyl-carrier protein (R12428, EC 2.3.1.181). Catalysed by lipoyl(octanoyl) transferase: lipB.
4. [Glycine cleavage system H]-N6-octanoyl-L-lysine => Dihydrolipoylprotein. [Glycine cleavage system H]-N6-octanoyl-L-lysine + [Fe-S] cluster scaffold protein carrying a [4Fe-4S]2+ cluster + 2 S-Adenosyl-L-methionine + 2 Reduced [2Fe-2S] ferredoxin + 8 H+ <=> Dihydrolipoylprotein + [Fe-S] cluster scaffold protein + 2 Hydrogen sulfide + 4 Fe2+ + 2 L-Methionine + 2 5'-Deoxyadenosine + 2 Oxidized [2Fe-2S] ferredoxin (R12424, EC 2.8.1.8). Catalysed by lipoyl synthase: lipA.

## Reaction sequence 12
1. L-Glutamate => gamma-L-Glutamyl-L-cysteine. ATP + L-Glutamate + L-Cysteine <=> ADP + Orthophosphate + gamma-L-Glutamyl-L-cysteine (R00894, EC 6.3.2.2). Catalysed by glutamate---cysteine ligase: gshA (ABSY19_16035), gshA (ABSY19_23005).
2. gamma-L-Glutamyl-L-cysteine => Glutathione. ATP + gamma-L-Glutamyl-L-cysteine + Glycine <=> ADP + Orthophosphate + Glutathione (R00497, EC 6.3.2.3). Catalysed by glutathione synthase: gshB (ABSY19_16060).

## Reaction sequence 13
1. Malonyl-[acyl-carrier protein] => Malonyl-[acp] methyl ester. S-Adenosyl-L-methionine + Malonyl-[acyl-carrier protein] <=> S-Adenosyl-L-homocysteine + Malonyl-[acp] methyl ester (R09543, EC 2.1.1.197). Catalysed by malonyl-CoA O-methyltransferase: ABSY19_19400.
2. Malonyl-[acp] methyl ester => 3-Ketoglutaryl-[acp] methyl ester. Malonyl-[acp] methyl ester + Malonyl-[acyl-carrier protein] <=> 3-Ketoglutaryl-[acp] methyl ester + CO2 + Acyl-carrier protein (R10115, EC 2.3.1.179, 2.3.1.41). Catalysed by 3-oxoacyl-[acyl-carrier-protein] synthase I: ABSY19_11840; 3-oxoacyl-[acyl-carrier-protein] synthase II: ABSY19_11900, fabF (ABSY19_22065).
3. 3-Ketoglutaryl-[acp] methyl ester => 3-Hydroxyglutaryl-[acp] methyl ester. 3-Ketoglutaryl-[acp] methyl ester + NADPH + H+ <=> 3-Hydroxyglutaryl-[acp] methyl ester + NADP+ (R10116, EC 1.1.1.100). Catalysed by 3-oxoacyl-[acyl-carrier protein] reductase: fabG (ABSY19_01240), ABSY19_04315, ABSY19_05050, fabG (ABSY19_07960), ABSY19_09885, ABSY19_11530, fabG (ABSY19_11825), ABSY19_16260, ABSY19_19755, ABSY19_21090, ABSY19_21455, fabG (ABSY19_22055), ABSY19_22480, ABSY19_23400, ABSY19_24280.
4. 3-Hydroxyglutaryl-[acp] methyl ester => Enoylglutaryl-[acp] methyl ester. 3-Hydroxyglutaryl-[acp] methyl ester <=> Enoylglutaryl-[acp] methyl ester + H2O (R10117, EC 4.2.1.59). Catalysed by 3-hydroxyacyl-[acyl-carrier-protein] dehydratase: fabZ (ABSY19_01640).
5. Enoylglutaryl-[acp] methyl ester => Glutaryl-[acp] methyl ester. Enoylglutaryl-[acp] methyl ester + NADPH + H+ <=> Glutaryl-[acp] methyl ester + NADP+ (R10118, EC 1.3.1.10). Catalysed by enoyl-[acyl-carrier protein] reductase I: fabI (ABSY19_27335).
6. Glutaryl-[acp] methyl ester => 3-Ketopimeloyl-[acp] methyl ester. Glutaryl-[acp] methyl ester + Malonyl-[acyl-carrier protein] <=> 3-Ketopimeloyl-[acp] methyl ester + CO2 + Acyl-carrier protein (R10119, EC 2.3.1.179, 2.3.1.41). Catalysed by 3-oxoacyl-[acyl-carrier-protein] synthase I: ABSY19_11840; 3-oxoacyl-[acyl-carrier-protein] synthase II: ABSY19_11900, fabF.
7. 3-Ketopimeloyl-[acp] methyl ester => 3-Hydroxypimeloyl-[acp] methyl ester. 3-Ketopimeloyl-[acp] methyl ester + NADPH + H+ <=> 3-Hydroxypimeloyl-[acp] methyl ester + NADP+ (R10120, EC 1.1.1.100). Catalysed by 3-oxoacyl-[acyl-carrier protein] reductase: fabG, ABSY19_04315, ABSY19_05050, ABSY19_09885, ABSY19_11530, ABSY19_16260, ABSY19_19755, ABSY19_21090, ABSY19_21455, ABSY19_22480, ABSY19_23400, ABSY19_24280.
8. 3-Hydroxypimeloyl-[acp] methyl ester => Enoylpimeloyl-[acp] methyl ester. 3-Hydroxypimeloyl-[acp] methyl ester <=> Enoylpimeloyl-[acp] methyl ester + H2O (R10121, EC 4.2.1.59). Catalysed by 3-hydroxyacyl-[acyl-carrier-protein] dehydratase: fabZ.

Name of this pathway: Biosynthesis of cofactors - Hydrogenophaga sp. ANAO-22
KEGG pathway hyda01240
Class: Pathway map
